Pathway: Biosynthesis of amino acids - Tropheryma whipplei Twist
KEGG pathway twh01230
Organism: Tropheryma whipplei Twist (Prokaryotes > Bacteria > Actinomycetota > Tropheryma)
Derived from the reference map by orthology, which does not show that the pathway is active here.
Class: Pathway map

This map presents a modular architecture of the biosynthesis pathways of twenty amino acids, which may be viewed as consisting of the core part and its extensions. The core part is the KEGG module for conversion of three-carbon compounds from glyceraldehyde-3P to pyruvate, together with the pathways around serine and glycine. This KEGG module is the most conserved one in the KEGG MODULE database and is found in almost all the completely sequenced genomes. The extensions are the pathways containing the reaction modules RM001, RM033, RM032, and RM002 for biosynthesis of branched-chain amino acids (left) and basic amino acids (bottom), and the pathways for biosynthesis of histidine and aromatic amino acids (top right). It is interesting to note that the so-called essential amino acids that cannot be synthesized in human and other organisms generally appear in these extensions. Furthermore, the bottom extension of basic amino acids appears to be most divergent containing multiple pathways for lysine biosynthesis and multiple gene sets for arginine biosynthesis.

Valine/isoleucine biosynthesis, pyruvate => valine / 2-oxobutanoate => isoleucine (module M00019, complete in this genome):
(1) Pyruvate => (S)-2-Acetolactate. (S)-2-Acetolactate + CO2 <=> 2 Pyruvate (R00226, EC 2.2.1.6). Catalysed by acetolactate synthase I/II/III large subunit: ilvB (TWT_205); acetolactate synthase I/III small subunit: ilvH (TWT_206).
(2) (S)-2-Acetolactate <=> 3-Hydroxy-3-methyl-2-oxobutanoic acid (R05071, EC 1.1.1.86). Catalysed by ketol-acid reductoisomerase: ilvC (TWT_207).
(3) 3-Hydroxy-3-methyl-2-oxobutanoic acid => (R)-2,3-Dihydroxy-3-methylbutanoate. (R)-2,3-Dihydroxy-3-methylbutanoate + NADP+ <=> 3-Hydroxy-3-methyl-2-oxobutanoic acid + NADPH + H+ (R04440, EC 1.1.1.86). Catalysed by ketol-acid reductoisomerase: ilvC.
- Alternative to steps 2-3: (S)-2-Acetolactate => (R)-2,3-Dihydroxy-3-methylbutanoate. (R)-2,3-Dihydroxy-3-methylbutanoate + NADP+ <=> (S)-2-Acetolactate + NADPH + H+ (R04439, EC 1.1.1.86). Catalysed by ketol-acid reductoisomerase: ilvC.
(4) (R)-2,3-Dihydroxy-3-methylbutanoate => 3-Methyl-2-oxobutanoic acid. (R)-2,3-Dihydroxy-3-methylbutanoate <=> 3-Methyl-2-oxobutanoic acid + H2O (R04441, EC 4.2.1.9). Catalysed by dihydroxy-acid dehydratase: ilvD (TWT_204).
(5) 3-Methyl-2-oxobutanoic acid <=> L-Valine. L-Valine + 2-Oxoglutarate <=> 3-Methyl-2-oxobutanoic acid + L-Glutamate (R01214, EC 2.6.1.42). Catalysed by branched-chain amino acid aminotransferase: ilvE (TWT_208).
(6) New starting compound: 2-Oxobutanoate => (S)-2-Aceto-2-hydroxybutanoate. Pyruvate + 2-Oxobutanoate <=> (S)-2-Aceto-2-hydroxybutanoate + CO2 (R08648, EC 2.2.1.6). Catalysed by acetolactate synthase I/II/III large subunit: ilvB; acetolactate synthase I/III small subunit: ilvH.
(7) (S)-2-Aceto-2-hydroxybutanoate <=> (R)-3-Hydroxy-3-methyl-2-oxopentanoate (R05069, EC 1.1.1.86). Catalysed by ketol-acid reductoisomerase: ilvC.
(8) (R)-3-Hydroxy-3-methyl-2-oxopentanoate => (R)-2,3-Dihydroxy-3-methylpentanoate. (R)-2,3-Dihydroxy-3-methylpentanoate + NADP+ <=> (R)-3-Hydroxy-3-methyl-2-oxopentanoate + NADPH + H+ (R05068, EC 1.1.1.86). Catalysed by ketol-acid reductoisomerase: ilvC.
(9) (R)-2,3-Dihydroxy-3-methylpentanoate => (S)-3-Methyl-2-oxopentanoic acid. (R)-2,3-Dihydroxy-3-methylpentanoate <=> (S)-3-Methyl-2-oxopentanoic acid + H2O (R05070, EC 4.2.1.9). Catalysed by dihydroxy-acid dehydratase: ilvD.
(10) (S)-3-Methyl-2-oxopentanoic acid <=> L-Isoleucine. L-Isoleucine + 2-Oxoglutarate <=> (S)-3-Methyl-2-oxopentanoic acid + L-Glutamate (R02199, EC 2.6.1.42). Catalysed by branched-chain amino acid aminotransferase: ilvE.

Glycolysis, core module involving three-carbon compounds (module M00002, complete in this genome):
(1) Glycerone phosphate <=> D-Glyceraldehyde 3-phosphate. D-Glyceraldehyde 3-phosphate <=> Glycerone phosphate (R01015, EC 5.3.1.1). Catalysed by triosephosphate isomerase (TIM): tpi (TWT_302).
(2) D-Glyceraldehyde 3-phosphate <=> 3-Phospho-D-glyceroyl phosphate. D-Glyceraldehyde 3-phosphate + Orthophosphate + NAD+ <=> 3-Phospho-D-glyceroyl phosphate + NADH + H+ (R01061, EC 1.2.1.12). Catalysed by glyceraldehyde 3-phosphate dehydrogenase (phosphorylating): gap (TWT_300).
(3) 3-Phospho-D-glyceroyl phosphate <=> 3-Phospho-D-glycerate. ATP + 3-Phospho-D-glycerate <=> ADP + 3-Phospho-D-glyceroyl phosphate (R01512, EC 2.7.2.3). Catalysed by phosphoglycerate kinase: pgk (TWT_301).
(4) 3-Phospho-D-glycerate <=> 2-Phospho-D-glycerate. 2-Phospho-D-glycerate <=> 3-Phospho-D-glycerate (R01518, EC 5.4.2.11). Catalysed by 2,3-bisphosphoglycerate-dependent phosphoglycerate mutase: gpm (TWT_655).
(5) 2-Phospho-D-glycerate <=> Phosphoenolpyruvate. 2-Phospho-D-glycerate <=> Phosphoenolpyruvate + H2O (R00658, EC 4.2.1.11). Catalysed by enolase 1/2/3: eno (TWT_783).
(6) Phosphoenolpyruvate => Pyruvate. ATP + Pyruvate <=> ADP + Phosphoenolpyruvate (R00200, EC 2.7.1.40). Catalysed by pyruvate kinase: pyk (TWT_290).

Threonine biosynthesis, aspartate => homoserine => threonine (module M00018, complete in this genome):
(1) L-Aspartate => 4-Phospho-L-aspartate. ATP + L-Aspartate <=> ADP + 4-Phospho-L-aspartate (R00480, EC 2.7.2.4). Catalysed by aspartate kinase: ask (TWT_708).
(2) 4-Phospho-L-aspartate => L-Aspartate 4-semialdehyde. L-Aspartate 4-semialdehyde + Orthophosphate + NADP+ <=> 4-Phospho-L-aspartate + NADPH + H+ (R02291, EC 1.2.1.11). Catalysed by aspartate-semialdehyde dehydrogenase: asd (TWT_707).
(3) L-Aspartate 4-semialdehyde => L-Homoserine. L-Homoserine + NAD+ <=> L-Aspartate 4-semialdehyde + NADH + H+ (R01773, EC 1.1.1.3). Catalysed by homoserine dehydrogenase: thrA (TWT_439). Alternatively: L-Homoserine + NADP+ <=> L-Aspartate 4-semialdehyde + NADPH + H+ (R01775, EC 1.1.1.3). Catalysed by homoserine dehydrogenase: thrA.
(4) L-Homoserine => O-Phospho-L-homoserine. ATP + L-Homoserine <=> ADP + O-Phospho-L-homoserine (R01771, EC 2.7.1.39). Catalysed by homoserine kinase: thrB (TWT_437).
(5) O-Phospho-L-homoserine => L-Threonine. O-Phospho-L-homoserine + H2O <=> L-Threonine + Orthophosphate (R01466, EC 4.2.3.1). Catalysed by threonine synthase: thrC (TWT_438).

Pentose phosphate pathway, non-oxidative phase, fructose-6P => ribose-5P (module M00007, complete in this genome):
(1) D-Fructose 6-phosphate + D-Glyceraldehyde 3-phosphate <=> D-Erythrose 4-phosphate + D-Xylulose 5-phosphate (R01067, EC 2.2.1.1). Catalysed by transketolase: tkt (TWT_340).
(2) D-Erythrose 4-phosphate + D-Fructose 6-phosphate <=> Sedoheptulose 7-phosphate + D-Glyceraldehyde 3-phosphate. Sedoheptulose 7-phosphate + D-Glyceraldehyde 3-phosphate <=> D-Erythrose 4-phosphate + D-Fructose 6-phosphate (R08575, EC 2.2.1.2). Catalysed by transaldolase: tal (TWT_341).
(3) Sedoheptulose 7-phosphate + D-Glyceraldehyde 3-phosphate <=> D-Ribose 5-phosphate + D-Xylulose 5-phosphate (R01641, EC 2.2.1.1). Catalysed by transketolase: tkt.
(4) D-Xylulose 5-phosphate <=> D-Ribulose 5-phosphate. D-Ribulose 5-phosphate <=> D-Xylulose 5-phosphate (R01529, EC 5.1.3.1). Catalysed by ribulose-phosphate 3-epimerase: rpe (TWT_357).
(5) D-Ribulose 5-phosphate <=> D-Ribose 5-phosphate. D-Ribose 5-phosphate <=> D-Ribulose 5-phosphate (R01056, EC 5.3.1.6). Catalysed by ribose 5-phosphate isomerase B: rpi (TWT_397).

Shikimate pathway, phosphoenolpyruvate + erythrose-4P => chorismate (module M00022, partly present):
(1) Phosphoenolpyruvate + D-Erythrose 4-phosphate => 2-Dehydro-3-deoxy-D-arabino-heptonate 7-phosphate. Phosphoenolpyruvate + D-Erythrose 4-phosphate + H2O <=> 2-Dehydro-3-deoxy-D-arabino-heptonate 7-phosphate + Orthophosphate (R01826, EC 2.5.1.54). Catalysed by 3-deoxy-7-phosphoheptulonate synthase: TWT_215.
(2) 2-Dehydro-3-deoxy-D-arabino-heptonate 7-phosphate => 3-Dehydroquinate. 2-Dehydro-3-deoxy-D-arabino-heptonate 7-phosphate <=> 3-Dehydroquinate + Orthophosphate (R03083, EC 4.2.3.4). Catalysed by 3-dehydroquinate synthase: aroB (TWT_370).
(3) 3-Dehydroquinate => 3-Dehydroshikimate. 3-Dehydroquinate <=> 3-Dehydroshikimate + H2O (R03084, EC 4.2.1.10). Catalysed by 3-dehydroquinate dehydratase II: aroD (TWT_369).
(4) 3-Dehydroshikimate => Shikimate. Reaction R02413. No gene is listed for this step.
(5) Shikimate => Shikimate 3-phosphate. ATP + Shikimate <=> ADP + Shikimate 3-phosphate (R02412, EC 2.7.1.71). Catalysed by shikimate kinase: aroK (TWT_371).
(6) Shikimate 3-phosphate => 5-O-(1-Carboxyvinyl)-3-phosphoshikimate. Phosphoenolpyruvate + Shikimate 3-phosphate <=> Orthophosphate + 5-O-(1-Carboxyvinyl)-3-phosphoshikimate (R03460, EC 2.5.1.19). Catalysed by 3-phosphoshikimate 1-carboxyvinyltransferase: aroA (TWT_567).
(7) 5-O-(1-Carboxyvinyl)-3-phosphoshikimate => Chorismate. 5-O-(1-Carboxyvinyl)-3-phosphoshikimate <=> Chorismate + Orthophosphate (R01714, EC 4.2.3.5). Catalysed by chorismate synthase: aroF (TWT_372).

Tyrosine biosynthesis, chorismate => HPP => tyrosine (module M00025, partly present):
(1) Chorismate <=> Prephenate (R01715, EC 5.4.99.5). Catalysed by chorismate mutase: TWT_793.
(2) Prephenate => 3-(4-Hydroxyphenyl)pyruvate. Prephenate + NAD+ <=> 3-(4-Hydroxyphenyl)pyruvate + CO2 + NADH + H+ (R01728, EC 1.3.1.12). Catalysed by prephenate dehydrogenase: tyrA (TWT_050).
(3) 3-(4-Hydroxyphenyl)pyruvate => L-Tyrosine. Reaction R00734. No gene is listed for this step.

Further reactions:
- L-Homocysteine => L-Methionine. 5-Methyltetrahydropteroyltri-L-glutamate + L-Homocysteine <=> Tetrahydropteroyltri-L-glutamate + L-Methionine (R04405, EC 2.1.1.14). Catalysed by 5-methyltetrahydropteroyltriglutamate--homocysteine methyltransferase: metE (TWT_162).
- L-Threonine => 2-Oxobutanoate. L-Threonine <=> 2-Oxobutanoate + Ammonia (R00996, EC 4.3.1.19). Catalysed by threonine dehydratase: ilvA (TWT_681).
- L-Methionine => S-Adenosyl-L-methionine. Orthophosphate + Diphosphate + S-Adenosyl-L-methionine <=> ATP + L-Methionine + H2O (R00177, EC 2.5.1.6). Catalysed by S-adenosylmethionine synthetase: metK (TWT_360).
- Chorismate => Anthranilate. Chorismate + Ammonia <=> Anthranilate + Pyruvate + H2O (R00985, EC 4.1.3.27). Catalysed by anthranilate synthase component I: trpE (TWT_386).
- Chorismate => Anthranilate. Chorismate + L-Glutamine <=> Anthranilate + Pyruvate + L-Glutamate (R00986, EC 4.1.3.27). Catalysed by anthranilate synthase component I: trpE.
- (S)-1-Pyrroline-5-carboxylate => L-Proline. L-Proline + NADP+ <=> (S)-1-Pyrroline-5-carboxylate + NADPH + H+ (R01251, EC 1.5.1.2). Catalysed by pyrroline-5-carboxylate reductase: proC (TWT_752).
- D-Ribose 5-phosphate => 5-Phospho-alpha-D-ribose 1-diphosphate. ATP + D-Ribose 5-phosphate <=> AMP + 5-Phospho-alpha-D-ribose 1-diphosphate (R01049, EC 2.7.6.1). Catalysed by ribose-phosphate pyrophosphokinase: prsA (TWT_187).
- Pyruvate => Oxaloacetate. ATP + Pyruvate + HCO3- <=> ADP + Orthophosphate + Oxaloacetate (R00344, EC 6.4.1.1). Catalysed by pyruvate carboxylase: pca (TWT_630).
- L-Glutamate => L-Glutamine. ATP + L-Glutamate + Ammonia <=> ADP + Orthophosphate + L-Glutamine (R00253, EC 6.3.1.2). Catalysed by glutamine synthetase: glnA (TWT_261).
- Glycine <=> L-Serine. 5,10-Methylenetetrahydrofolate + Glycine + H2O <=> Tetrahydrofolate + L-Serine (R00945, EC 2.1.2.1). Catalysed by glycine hydroxymethyltransferase: glyA (TWT_635).
- L-Serine => Pyruvate. L-Serine <=> Pyruvate + Ammonia (R00220, EC 4.3.1.19). Catalysed by threonine dehydratase: ilvA.
- (S)-1-Pyrroline-5-carboxylate => L-Proline. L-Proline + NAD+ <=> (S)-1-Pyrroline-5-carboxylate + NADH + H+ (R01248, EC 1.5.1.2). Catalysed by pyrroline-5-carboxylate reductase: proC.
- L-Leucine <=> 4-Methyl-2-oxopentanoate. L-Leucine + 2-Oxoglutarate <=> 4-Methyl-2-oxopentanoate + L-Glutamate (R01090, EC 2.6.1.42). Catalysed by branched-chain amino acid aminotransferase: ilvE.

Modules complete in this genome:
- Valine/isoleucine biosynthesis, pyruvate => valine / 2-oxobutanoate => isoleucine (M00019)
- Glycolysis, core module involving three-carbon compounds (M00002)
- PRPP biosynthesis, ribose-5P => PRPP (M00005)
- Pentose phosphate pathway, non-oxidative phase, fructose-6P => ribose-5P (M00007)
- Threonine biosynthesis, aspartate => homoserine => threonine (M00018)
- Isoleucine biosynthesis, threonine => 2-oxobutanoate => isoleucine (M00570)
